Citrate cycle (TCA cycle) - Chlamydia trachomatis L2b/Canada2
KEGG pathway ctln00020
Organism: Chlamydia trachomatis L2b/Canada2 (Prokaryotes > Bacteria > Chlamydiota > Chlamydia)
Projected from a reference pathway through KEGG orthologs, so not all of it need apply to this organism.
Class: Metabolism > Carbohydrate metabolism

## Citrate cycle, second carbon oxidation, 2-oxoglutarate => oxaloacetate (module M00011, complete in this genome)
1. 2-Oxoglutarate + Enzyme N6-(lipoyl)lysine => [Dihydrolipoyllysine-residue succinyltransferase] S-succinyldihydrolipoyllysine. 2-Oxoglutarate + Thiamin diphosphate <=> 3-Carboxy-1-hydroxypropyl-ThPP + CO2 (R00621, EC 1.2.4.2). Catalysed by 2-oxoglutarate dehydrogenase E1 component: L2BCAN2_00056. Then: 3-Carboxy-1-hydroxypropyl-ThPP + Enzyme N6-(lipoyl)lysine <=> [Dihydrolipoyllysine-residue succinyltransferase] S-succinyldihydrolipoyllysine + Thiamin diphosphate (R03316, EC 1.2.4.2). Catalysed by 2-oxoglutarate dehydrogenase E1 component: L2BCAN2_00056. Alternatively: 2-Oxoglutarate + Enzyme N6-(lipoyl)lysine <=> [Dihydrolipoyllysine-residue succinyltransferase] S-succinyldihydrolipoyllysine + CO2 (R01700, EC 1.2.4.2). Catalysed by 2-oxoglutarate dehydrogenase E1 component: L2BCAN2_00056.
2. [Dihydrolipoyllysine-residue succinyltransferase] S-succinyldihydrolipoyllysine <=> Succinyl-CoA + Enzyme N6-(dihydrolipoyl)lysine. Succinyl-CoA + Enzyme N6-(dihydrolipoyl)lysine <=> CoA + [Dihydrolipoyllysine-residue succinyltransferase] S-succinyldihydrolipoyllysine (R02570, EC 2.3.1.61). Catalysed by 2-oxoglutarate dehydrogenase E2 component (dihydrolipoamide succinyltransferase): L2BCAN2_00057, L2BCAN2_00415.
3. Enzyme N6-(dihydrolipoyl)lysine <=> Enzyme N6-(lipoyl)lysine. Enzyme N6-(dihydrolipoyl)lysine + NAD+ <=> Enzyme N6-(lipoyl)lysine + NADH + H+ (R07618, EC 1.8.1.4). Catalysed by dihydrolipoyl dehydrogenase: L2BCAN2_00585.
4. Succinyl-CoA <=> Succinate. ATP + Succinate + CoA <=> ADP + Orthophosphate + Succinyl-CoA (R00405, EC 6.2.1.5). Catalysed by succinyl-CoA synthetase alpha subunit: L2BCAN2_00874; succinyl-CoA synthetase beta subunit: L2BCAN2_00873.
5. Succinate <=> Fumarate. Quinone + Succinate <=> Hydroquinone + Fumarate (R02164, EC 1.3.5.1). Catalysed by succinate dehydrogenase flavoprotein subunit: L2BCAN2_00620; succinate dehydrogenase iron-sulfur subunit: L2BCAN2_00619; succinate dehydrogenase cytochrome b subunit: L2BCAN2_00621.
6. Fumarate <=> (S)-Malate. (S)-Malate <=> Fumarate + H2O (R01082, EC 4.2.1.2). Catalysed by fumarate hydratase, class II: L2BCAN2_00912.
7. (S)-Malate <=> Oxaloacetate. (S)-Malate + NAD+ <=> Oxaloacetate + NADH + H+ (R00342, EC 1.1.1.37). Catalysed by malate dehydrogenase: L2BCAN2_00390.

## Pyruvate oxidation, pyruvate => acetyl-CoA (module M00307, complete in this genome)
1. Pyruvate + Thiamin diphosphate => 2-(alpha-Hydroxyethyl)thiamine diphosphate. Pyruvate + Thiamin diphosphate <=> 2-(alpha-Hydroxyethyl)thiamine diphosphate + CO2 (R00014, EC 1.2.4.1). Catalysed by pyruvate dehydrogenase E1 component subunit alpha: L2BCAN2_00251; pyruvate dehydrogenase E1 component subunit beta: L2BCAN2_00252.
2. 2-(alpha-Hydroxyethyl)thiamine diphosphate + Enzyme N6-(lipoyl)lysine <=> [Dihydrolipoyllysine-residue acetyltransferase] S-acetyldihydrolipoyllysine + Thiamin diphosphate (R03270, EC 1.2.4.1). Catalysed by pyruvate dehydrogenase E1 component subunit alpha: L2BCAN2_00251; pyruvate dehydrogenase E1 component subunit beta: L2BCAN2_00252.
3. [Dihydrolipoyllysine-residue acetyltransferase] S-acetyldihydrolipoyllysine <=> Acetyl-CoA + Enzyme N6-(dihydrolipoyl)lysine. Acetyl-CoA + Enzyme N6-(dihydrolipoyl)lysine <=> CoA + [Dihydrolipoyllysine-residue acetyltransferase] S-acetyldihydrolipoyllysine (R02569, EC 2.3.1.12). Catalysed by pyruvate dehydrogenase E2 component (dihydrolipoyllysine-residue acetyltransferase): L2BCAN2_00253.
Alternative to steps 1-3: Pyruvate => Acetyl-CoA. Pyruvate + CoA + NAD+ <=> Acetyl-CoA + CO2 + NADH + H+ (R00209, EC 1.2.1.104). Catalysed by pyruvate dehydrogenase E1 component subunit alpha: L2BCAN2_00251; pyruvate dehydrogenase E1 component subunit beta: L2BCAN2_00252; dihydrolipoyl dehydrogenase: L2BCAN2_00585; pyruvate dehydrogenase E2 component (dihydrolipoyllysine-residue acetyltransferase): L2BCAN2_00253.
4. Enzyme N6-(dihydrolipoyl)lysine <=> Enzyme N6-(lipoyl)lysine. Reaction R07618 (L2BCAN2_00585), as in step 3 of module M00011.

## Further reactions
Oxaloacetate => Phosphoenolpyruvate. GTP + Oxaloacetate <=> GDP + Phosphoenolpyruvate + CO2 (R00431, EC 4.1.1.32). Catalysed by phosphoenolpyruvate carboxykinase (GTP): L2BCAN2_00751.
Oxaloacetate => Phosphoenolpyruvate. ITP + Oxaloacetate <=> IDP + Phosphoenolpyruvate + CO2 (R00726, EC 4.1.1.32). Catalysed by phosphoenolpyruvate carboxykinase (GTP): L2BCAN2_00751.

## Modules complete in this genome
Citrate cycle, second carbon oxidation, 2-oxoglutarate => oxaloacetate (M00011)
Pyruvate oxidation, pyruvate => acetyl-CoA (M00307)
